# Biosynthesis of amino acids - Bipolaris sorokiniana
KEGG pathway bsc01230
Organism: Bipolaris sorokiniana (Eukaryotes > Fungi > Ascomycetes > Dothideomycetes)
Derived from the reference map by orthology, which does not show that the pathway is active here.
Class: Pathway map

Valine/isoleucine biosynthesis, pyruvate => valine / 2-oxobutanoate => isoleucine (module M00019, complete in this genome)
Step 1: Pyruvate => (S)-2-Acetolactate. (S)-2-Acetolactate + CO2 <=> 2 Pyruvate (R00226, EC 2.2.1.6). Catalysed by acetolactate synthase I/II/III large subunit: COCSADRAFT_202560; acetolactate synthase I/III small subunit: COCSADRAFT_40517.
Step 2: (S)-2-Acetolactate <=> 3-Hydroxy-3-methyl-2-oxobutanoic acid (R05071, EC 1.1.1.86). Catalysed by ketol-acid reductoisomerase: COCSADRAFT_108543.
Step 3: 3-Hydroxy-3-methyl-2-oxobutanoic acid => (R)-2,3-Dihydroxy-3-methylbutanoate. (R)-2,3-Dihydroxy-3-methylbutanoate + NADP+ <=> 3-Hydroxy-3-methyl-2-oxobutanoic acid + NADPH + H+ (R04440, EC 1.1.1.86). Catalysed by ketol-acid reductoisomerase: COCSADRAFT_108543.
- Alternative to steps 2-3: (S)-2-Acetolactate => (R)-2,3-Dihydroxy-3-methylbutanoate. (R)-2,3-Dihydroxy-3-methylbutanoate + NADP+ <=> (S)-2-Acetolactate + NADPH + H+ (R04439, EC 1.1.1.86). Catalysed by ketol-acid reductoisomerase: COCSADRAFT_108543.
Step 4: (R)-2,3-Dihydroxy-3-methylbutanoate => 3-Methyl-2-oxobutanoic acid. (R)-2,3-Dihydroxy-3-methylbutanoate <=> 3-Methyl-2-oxobutanoic acid + H2O (R04441, EC 4.2.1.9). Catalysed by dihydroxy-acid dehydratase: COCSADRAFT_182040, COCSADRAFT_36661.
Step 5: 3-Methyl-2-oxobutanoic acid <=> L-Valine. L-Valine + 2-Oxoglutarate <=> 3-Methyl-2-oxobutanoic acid + L-Glutamate (R01214, EC 2.6.1.42). Catalysed by branched-chain amino acid aminotransferase: COCSADRAFT_122992, COCSADRAFT_247825, COCSADRAFT_38867.
Step 6: New starting compound: 2-Oxobutanoate => (S)-2-Aceto-2-hydroxybutanoate. Pyruvate + 2-Oxobutanoate <=> (S)-2-Aceto-2-hydroxybutanoate + CO2 (R08648, EC 2.2.1.6). Catalysed by acetolactate synthase I/II/III large subunit: COCSADRAFT_202560; acetolactate synthase I/III small subunit: COCSADRAFT_40517.
Step 7: (S)-2-Aceto-2-hydroxybutanoate <=> (R)-3-Hydroxy-3-methyl-2-oxopentanoate (R05069, EC 1.1.1.86). Catalysed by ketol-acid reductoisomerase: COCSADRAFT_108543.
Step 8: (R)-3-Hydroxy-3-methyl-2-oxopentanoate => (R)-2,3-Dihydroxy-3-methylpentanoate. (R)-2,3-Dihydroxy-3-methylpentanoate + NADP+ <=> (R)-3-Hydroxy-3-methyl-2-oxopentanoate + NADPH + H+ (R05068, EC 1.1.1.86). Catalysed by ketol-acid reductoisomerase: COCSADRAFT_108543.
Step 9: (R)-2,3-Dihydroxy-3-methylpentanoate => (S)-3-Methyl-2-oxopentanoic acid. (R)-2,3-Dihydroxy-3-methylpentanoate <=> (S)-3-Methyl-2-oxopentanoic acid + H2O (R05070, EC 4.2.1.9). Catalysed by dihydroxy-acid dehydratase: COCSADRAFT_182040, COCSADRAFT_36661.
Step 10: (S)-3-Methyl-2-oxopentanoic acid <=> L-Isoleucine. L-Isoleucine + 2-Oxoglutarate <=> (S)-3-Methyl-2-oxopentanoic acid + L-Glutamate (R02199, EC 2.6.1.42). Catalysed by branched-chain amino acid aminotransferase: COCSADRAFT_122992, COCSADRAFT_247825, COCSADRAFT_38867.

Methionine biosynthesis, aspartate => homoserine => methionine (module M00017, complete in this genome)
Step 1: L-Aspartate => 4-Phospho-L-aspartate. ATP + L-Aspartate <=> ADP + 4-Phospho-L-aspartate (R00480, EC 2.7.2.4). Catalysed by aspartate kinase: COCSADRAFT_34622.
Step 2: 4-Phospho-L-aspartate => L-Aspartate 4-semialdehyde. L-Aspartate 4-semialdehyde + Orthophosphate + NADP+ <=> 4-Phospho-L-aspartate + NADPH + H+ (R02291, EC 1.2.1.11). Catalysed by aspartate-semialdehyde dehydrogenase: COCSADRAFT_114419.
Step 3: L-Aspartate 4-semialdehyde => L-Homoserine. L-Homoserine + NAD+ <=> L-Aspartate 4-semialdehyde + NADH + H+ (R01773, EC 1.1.1.3). Catalysed by homoserine dehydrogenase: COCSADRAFT_163369. Alternatively: L-Homoserine + NADP+ <=> L-Aspartate 4-semialdehyde + NADPH + H+ (R01775, EC 1.1.1.3). Catalysed by homoserine dehydrogenase: COCSADRAFT_163369.
Step 4: L-Homoserine => O-Succinyl-L-homoserine. Succinyl-CoA + L-Homoserine <=> CoA + O-Succinyl-L-homoserine (R01777, EC 2.3.1.46). Catalysed by homoserine O-acetyltransferase/O-succinyltransferase: COCSADRAFT_37317.
Step 5: O-Succinyl-L-homoserine => L-Cystathionine. O-Succinyl-L-homoserine + L-Cysteine <=> L-Cystathionine + Succinate (R03260, EC 2.5.1.48). Catalysed by cystathionine gamma-synthase: COCSADRAFT_33618.
Step 6: From the product of step 3: L-Homoserine => O-Phospho-L-homoserine. ATP + L-Homoserine <=> ADP + O-Phospho-L-homoserine (R01771, EC 2.7.1.39). Catalysed by homoserine kinase: COCSADRAFT_32410.
Step 7: O-Phospho-L-homoserine => L-Cystathionine. Reaction R13363. No gene is listed for this step.
Step 8: L-Cystathionine => L-Homocysteine. L-Cystathionine + H2O <=> L-Homocysteine + Ammonia + Pyruvate (R01286, EC 4.4.1.13). Catalysed by cysteine-S-conjugate beta-lyase: COCSADRAFT_87624.
Step 9: L-Homocysteine => L-Methionine. 5-Methyltetrahydropteroyltri-L-glutamate + L-Homocysteine <=> Tetrahydropteroyltri-L-glutamate + L-Methionine (R04405, EC 2.1.1.14). Catalysed by 5-methyltetrahydropteroyltriglutamate--homocysteine methyltransferase: COCSADRAFT_121581.

Histidine biosynthesis, PRPP => histidine (module M00026, complete in this genome)
Step 1: 5-Phospho-alpha-D-ribose 1-diphosphate => 1-(5-Phospho-D-ribosyl)-ATP. 1-(5-Phospho-D-ribosyl)-ATP + Diphosphate <=> ATP + 5-Phospho-alpha-D-ribose 1-diphosphate (R01071, EC 2.4.2.17). Catalysed by ATP phosphoribosyltransferase: COCSADRAFT_183046.
Step 2: 1-(5-Phospho-D-ribosyl)-ATP => Phosphoribosyl-AMP. 1-(5-Phospho-D-ribosyl)-ATP + H2O <=> Phosphoribosyl-AMP + Diphosphate (R04035, EC 3.6.1.31). Catalysed by phosphoribosyl-ATP pyrophosphohydrolase / phosphoribosyl-AMP cyclohydrolase / histidinol dehydrogenase: COCSADRAFT_184845.
Step 3: Phosphoribosyl-AMP => 5-(5-Phospho-D-ribosylaminoformimino)-1-(5-phosphoribosyl)-imidazole-4-carboxamide. Phosphoribosyl-AMP + H2O <=> 5-(5-Phospho-D-ribosylaminoformimino)-1-(5-phosphoribosyl)-imidazole-4-carboxamide (R04037, EC 3.5.4.19). Catalysed by phosphoribosyl-ATP pyrophosphohydrolase / phosphoribosyl-AMP cyclohydrolase / histidinol dehydrogenase: COCSADRAFT_184845.
Step 4: 5-(5-Phospho-D-ribosylaminoformimino)-1-(5-phosphoribosyl)-imidazole-4-carboxamide <=> N-(5'-Phospho-D-1'-ribulosylformimino)-5-amino-1-(5''-phospho-D-ribosyl)-4-imidazolecarboxamide (R04640, EC 5.3.1.16). Catalysed by phosphoribosylformimino-5-aminoimidazole carboxamide ribotide isomerase: COCSADRAFT_168751.
Step 5: N-(5'-Phospho-D-1'-ribulosylformimino)-5-amino-1-(5''-phospho-D-ribosyl)-4-imidazolecarboxamide => D-erythro-1-(Imidazol-4-yl)glycerol 3-phosphate. N-(5'-Phospho-D-1'-ribulosylformimino)-5-amino-1-(5''-phospho-D-ribosyl)-4-imidazolecarboxamide + L-Glutamine <=> D-erythro-1-(Imidazol-4-yl)glycerol 3-phosphate + 1-(5'-Phosphoribosyl)-5-amino-4-imidazolecarboxamide + L-Glutamate (R04558, EC 4.3.2.10). Catalysed by imidazole glycerol-phosphate synthase: COCSADRAFT_85214.
Step 6: D-erythro-1-(Imidazol-4-yl)glycerol 3-phosphate => 3-(Imidazol-4-yl)-2-oxopropyl phosphate. D-erythro-1-(Imidazol-4-yl)glycerol 3-phosphate <=> 3-(Imidazol-4-yl)-2-oxopropyl phosphate + H2O (R03457, EC 4.2.1.19). Catalysed by imidazoleglycerol-phosphate dehydratase: COCSADRAFT_34330.
Step 7: 3-(Imidazol-4-yl)-2-oxopropyl phosphate => L-Histidinol phosphate. L-Histidinol phosphate + 2-Oxoglutarate <=> 3-(Imidazol-4-yl)-2-oxopropyl phosphate + L-Glutamate (R03243, EC 2.6.1.9). Catalysed by histidinol-phosphate aminotransferase: COCSADRAFT_107906.
Step 8: L-Histidinol phosphate => L-Histidinol. L-Histidinol phosphate + H2O <=> L-Histidinol + Orthophosphate (R03013, EC 3.1.3.15). Catalysed by histidinol-phosphatase (PHP family): COCSADRAFT_140639.
Step 9: L-Histidinol => L-Histidinal. L-Histidinol + NAD+ <=> L-Histidinal + NADH + H+ (R03012, EC 1.1.1.23). Catalysed by phosphoribosyl-ATP pyrophosphohydrolase / phosphoribosyl-AMP cyclohydrolase / histidinol dehydrogenase: COCSADRAFT_184845.
Step 10: L-Histidinal => L-Histidine. L-Histidinal + H2O + NAD+ <=> L-Histidine + NADH + H+ (R01163, EC 1.1.1.23). Catalysed by phosphoribosyl-ATP pyrophosphohydrolase / phosphoribosyl-AMP cyclohydrolase / histidinol dehydrogenase: COCSADRAFT_184845.

Shikimate pathway, phosphoenolpyruvate + erythrose-4P => chorismate (module M00022, complete in this genome)
Step 1: Phosphoenolpyruvate + D-Erythrose 4-phosphate => 2-Dehydro-3-deoxy-D-arabino-heptonate 7-phosphate. Phosphoenolpyruvate + D-Erythrose 4-phosphate + H2O <=> 2-Dehydro-3-deoxy-D-arabino-heptonate 7-phosphate + Orthophosphate (R01826, EC 2.5.1.54). Catalysed by 3-deoxy-7-phosphoheptulonate synthase: COCSADRAFT_174103, COCSADRAFT_189237, COCSADRAFT_28330.
Step 2: 2-Dehydro-3-deoxy-D-arabino-heptonate 7-phosphate => 3-Dehydroquinate. 2-Dehydro-3-deoxy-D-arabino-heptonate 7-phosphate <=> 3-Dehydroquinate + Orthophosphate (R03083, EC 4.2.3.4). Catalysed by 3-dehydroquinate synthase: COCSADRAFT_38955; pentafunctional AROM polypeptide: COCSADRAFT_217249.
Step 3: 3-Dehydroquinate => 3-Dehydroshikimate. 3-Dehydroquinate <=> 3-Dehydroshikimate + H2O (R03084, EC 4.2.1.10). Catalysed by 3-dehydroquinate dehydratase I: COCSADRAFT_40434; 3-dehydroquinate dehydratase II: COCSADRAFT_32663; pentafunctional AROM polypeptide: COCSADRAFT_217249.
Step 4: 3-Dehydroshikimate => Shikimate. Shikimate + NADP+ <=> 3-Dehydroshikimate + NADPH + H+ (R02413, EC 1.1.1.25). Catalysed by pentafunctional AROM polypeptide: COCSADRAFT_217249.
Step 5: Shikimate => Shikimate 3-phosphate. ATP + Shikimate <=> ADP + Shikimate 3-phosphate (R02412, EC 2.7.1.71). Catalysed by pentafunctional AROM polypeptide: COCSADRAFT_217249.
Step 6: Shikimate 3-phosphate => 5-O-(1-Carboxyvinyl)-3-phosphoshikimate. Phosphoenolpyruvate + Shikimate 3-phosphate <=> Orthophosphate + 5-O-(1-Carboxyvinyl)-3-phosphoshikimate (R03460, EC 2.5.1.19). Catalysed by pentafunctional AROM polypeptide: COCSADRAFT_217249.
Step 7: 5-O-(1-Carboxyvinyl)-3-phosphoshikimate => Chorismate. 5-O-(1-Carboxyvinyl)-3-phosphoshikimate <=> Chorismate + Orthophosphate (R01714, EC 4.2.3.5). Catalysed by chorismate synthase: COCSADRAFT_40586.

Lysine biosynthesis, AAA pathway, 2-oxoglutarate => 2-aminoadipate => lysine (module M00030, complete in this genome)
Step 1: 2-Oxoglutarate + Acetyl-CoA => (R)-2-Hydroxybutane-1,2,4-tricarboxylate. Acetyl-CoA + H2O + 2-Oxoglutarate <=> (R)-2-Hydroxybutane-1,2,4-tricarboxylate + CoA (R00271, EC 2.3.3.14). Catalysed by homocitrate synthase: COCSADRAFT_32571.
Step 2: (R)-2-Hydroxybutane-1,2,4-tricarboxylate => (Z)-But-1-ene-1,2,4-tricarboxylate. (R)-2-Hydroxybutane-1,2,4-tricarboxylate <=> (Z)-But-1-ene-1,2,4-tricarboxylate + H2O (R03444, EC 4.2.1.-). Catalysed by homoaconitase: COCSADRAFT_126333.
Step 3: (Z)-But-1-ene-1,2,4-tricarboxylate => Homoisocitrate. Homoisocitrate <=> (Z)-But-1-ene-1,2,4-tricarboxylate + H2O (R04371, EC 4.2.1.36). Catalysed by homoaconitate hydratase: COCSADRAFT_152920.
Step 4: Homoisocitrate => 2-Oxoadipate. Homoisocitrate + NAD+ <=> 2-Oxoadipate + CO2 + NADH + H+ (R01934, EC 1.1.1.87). Catalysed by homoisocitrate dehydrogenase: COCSADRAFT_35926.
Step 5: 2-Oxoadipate <=> L-2-Aminoadipate. L-2-Aminoadipate + 2-Oxoglutarate <=> 2-Oxoadipate + L-Glutamate (R01939, EC 2.6.1.39). Catalysed by aromatic amino acid aminotransferase I / 2-aminoadipate transaminase: COCSADRAFT_92370.
Step 6: L-2-Aminoadipate => L-2-Aminoadipate adenylate. L-2-Aminoadipate + ATP <=> L-2-Aminoadipate adenylate + Diphosphate (R03098, EC 1.2.1.95). Catalysed by L-2-aminoadipate reductase: AAR (COCSADRAFT_105593).
Step 7: L-2-Aminoadipate adenylate => alpha-Aminoadipoyl-S-acyl enzyme. L-2-Aminoadipate adenylate + Holo-Lys2 <=> alpha-Aminoadipoyl-S-acyl enzyme + AMP (R04863, EC 1.2.1.95). Catalysed by L-2-aminoadipate reductase: AAR.
Step 8: alpha-Aminoadipoyl-S-acyl enzyme => L-2-Aminoadipate 6-semialdehyde. alpha-Aminoadipoyl-S-acyl enzyme + NADPH + H+ <=> L-2-Aminoadipate 6-semialdehyde + Holo-Lys2 + NADP+ (R04390, EC 1.2.1.95). Catalysed by L-2-aminoadipate reductase: AAR.
Step 9: L-2-Aminoadipate 6-semialdehyde => N6-(L-1,3-Dicarboxypropyl)-L-lysine. N6-(L-1,3-Dicarboxypropyl)-L-lysine + NADP+ + H2O <=> L-Glutamate + L-2-Aminoadipate 6-semialdehyde + NADPH + H+ (R02315, EC 1.5.1.10). Catalysed by saccharopine dehydrogenase (NADP+, L-glutamate forming): COCSADRAFT_188437.
Step 10: N6-(L-1,3-Dicarboxypropyl)-L-lysine => L-Lysine. N6-(L-1,3-Dicarboxypropyl)-L-lysine + NAD+ + H2O <=> L-Lysine + 2-Oxoglutarate + NADH + H+ (R00715, EC 1.5.1.7). Catalysed by saccharopine dehydrogenase (NAD+, L-lysine forming): COCSADRAFT_38405.

Ornithine biosynthesis, glutamate => ornithine (module M00028, complete in this genome)
Step 1: L-Glutamate => N-Acetyl-L-glutamate. Acetyl-CoA + L-Glutamate <=> CoA + N-Acetyl-L-glutamate (R00259, EC 2.3.1.1). Catalysed by amino-acid N-acetyltransferase: COCSADRAFT_172515; glutamate N-acetyltransferase / amino-acid N-acetyltransferase: COCSADRAFT_197324.
Step 2: N-Acetyl-L-glutamate => N-Acetyl-L-glutamate 5-phosphate. ATP + N-Acetyl-L-glutamate <=> ADP + N-Acetyl-L-glutamate 5-phosphate (R02649, EC 2.7.2.8). Catalysed by N-acetyl-gamma-glutamyl-phosphate reductase / acetylglutamate kinase: COCSADRAFT_195121.
Step 3: N-Acetyl-L-glutamate 5-phosphate => N-Acetyl-L-glutamate 5-semialdehyde. N-Acetyl-L-glutamate 5-semialdehyde + Orthophosphate + NADP+ <=> N-Acetyl-L-glutamate 5-phosphate + NADPH + H+ (R03443, EC 1.2.1.38). Catalysed by N-acetyl-gamma-glutamyl-phosphate reductase / acetylglutamate kinase: COCSADRAFT_195121.
Step 4: N-Acetyl-L-glutamate 5-semialdehyde => N-Acetylornithine. N-Acetylornithine + 2-Oxoglutarate <=> N-Acetyl-L-glutamate 5-semialdehyde + L-Glutamate (R02283, EC 2.6.1.11). Catalysed by acetylornithine aminotransferase: COCSADRAFT_195071.
Step 5: N-Acetylornithine => L-Ornithine. N-Acetylornithine + H2O <=> Acetate + L-Ornithine (R00669, EC 3.5.1.16). Catalysed by acetylornithine deacetylase: COCSADRAFT_124136, COCSADRAFT_38785. Alternatively: N-Acetylornithine + L-Glutamate <=> L-Ornithine + N-Acetyl-L-glutamate (R02282, EC 2.3.1.35). Catalysed by glutamate N-acetyltransferase / amino-acid N-acetyltransferase: COCSADRAFT_197324.

Glycolysis, core module involving three-carbon compounds (module M00002, complete in this genome)
Step 1: Glycerone phosphate <=> D-Glyceraldehyde 3-phosphate. D-Glyceraldehyde 3-phosphate <=> Glycerone phosphate (R01015, EC 5.3.1.1). Catalysed by triosephosphate isomerase (TIM): COCSADRAFT_36280.
Step 2: D-Glyceraldehyde 3-phosphate <=> 3-Phospho-D-glyceroyl phosphate. D-Glyceraldehyde 3-phosphate + Orthophosphate + NAD+ <=> 3-Phospho-D-glyceroyl phosphate + NADH + H+ (R01061, EC 1.2.1.12). Catalysed by glyceraldehyde 3-phosphate dehydrogenase (phosphorylating): COCSADRAFT_41141.
Step 3: 3-Phospho-D-glyceroyl phosphate <=> 3-Phospho-D-glycerate. ATP + 3-Phospho-D-glycerate <=> ADP + 3-Phospho-D-glyceroyl phosphate (R01512, EC 2.7.2.3). Catalysed by phosphoglycerate kinase: COCSADRAFT_344235.
Step 4: 3-Phospho-D-glycerate <=> 2-Phospho-D-glycerate. 2-Phospho-D-glycerate <=> 3-Phospho-D-glycerate (R01518, EC 5.4.2.12). Catalysed by 2,3-bisphosphoglycerate-independent phosphoglycerate mutase: COCSADRAFT_33605.
Step 5: 2-Phospho-D-glycerate <=> Phosphoenolpyruvate. 2-Phospho-D-glycerate <=> Phosphoenolpyruvate + H2O (R00658, EC 4.2.1.11). Catalysed by enolase 1/2/3: COCSADRAFT_38954.
Step 6: Phosphoenolpyruvate => Pyruvate. ATP + Pyruvate <=> ADP + Phosphoenolpyruvate (R00200, EC 2.7.1.40). Catalysed by pyruvate kinase: COCSADRAFT_170257.

Pentose phosphate pathway, non-oxidative phase, fructose-6P => ribose-5P (module M00007, complete in this genome)
Step 1: D-Fructose 6-phosphate + D-Glyceraldehyde 3-phosphate <=> D-Erythrose 4-phosphate + D-Xylulose 5-phosphate (R01067, EC 2.2.1.1). Catalysed by transketolase: COCSADRAFT_36437.
Step 2: D-Erythrose 4-phosphate + D-Fructose 6-phosphate <=> Sedoheptulose 7-phosphate + D-Glyceraldehyde 3-phosphate. Sedoheptulose 7-phosphate + D-Glyceraldehyde 3-phosphate <=> D-Erythrose 4-phosphate + D-Fructose 6-phosphate (R08575, EC 2.2.1.2). Catalysed by transaldolase: COCSADRAFT_355248, COCSADRAFT_37458.
Step 3: Sedoheptulose 7-phosphate + D-Glyceraldehyde 3-phosphate <=> D-Ribose 5-phosphate + D-Xylulose 5-phosphate (R01641, EC 2.2.1.1). Catalysed by transketolase: COCSADRAFT_36437.
Step 4: D-Xylulose 5-phosphate <=> D-Ribulose 5-phosphate. D-Ribulose 5-phosphate <=> D-Xylulose 5-phosphate (R01529, EC 5.1.3.1). Catalysed by ribulose-phosphate 3-epimerase: COCSADRAFT_38082.
Step 5: D-Ribulose 5-phosphate <=> D-Ribose 5-phosphate. D-Ribose 5-phosphate <=> D-Ribulose 5-phosphate (R01056, EC 5.3.1.6). Catalysed by ribose 5-phosphate isomerase A: COCSADRAFT_76898; ribose 5-phosphate isomerase B: COCSADRAFT_359344.

Citrate cycle, first carbon oxidation, oxaloacetate => 2-oxoglutarate (module M00010, complete in this genome)
Step 1: Oxaloacetate + Acetyl-CoA => Citrate. Citrate + CoA <=> Acetyl-CoA + H2O + Oxaloacetate (R00351, EC 2.3.3.1). Catalysed by citrate synthase: COCSADRAFT_258604, COCSADRAFT_76504.
Step 2: Citrate => Isocitrate. Citrate <=> cis-Aconitate + H2O (R01325, EC 4.2.1.3). Catalysed by aconitate hydratase: COCSADRAFT_135242. Then: Isocitrate <=> cis-Aconitate + H2O (R01900, EC 4.2.1.3). Catalysed by aconitate hydratase: COCSADRAFT_135242. Alternatively: Citrate <=> Isocitrate (R01324, EC 4.2.1.3). Catalysed by aconitate hydratase: COCSADRAFT_135242.
Step 3: Isocitrate => 2-Oxoglutarate. Isocitrate + NADP+ <=> Oxalosuccinate + NADPH + H+ (R01899, EC 1.1.1.42). Catalysed by isocitrate dehydrogenase: COCSADRAFT_132669. Then: Oxalosuccinate <=> 2-Oxoglutarate + CO2 (R00268, EC 1.1.1.42). Catalysed by isocitrate dehydrogenase: COCSADRAFT_132669. Alternatively: Isocitrate + NADP+ <=> 2-Oxoglutarate + CO2 + NADPH + H+ (R00267, EC 1.1.1.42). Catalysed by isocitrate dehydrogenase: COCSADRAFT_132669. Alternatively: Isocitrate + NAD+ <=> 2-Oxoglutarate + CO2 + NADH + H+ (R00709, EC 1.1.1.41). Catalysed by isocitrate dehydrogenase (NAD+): COCSADRAFT_173465, COCSADRAFT_38420.

Serine biosynthesis, glycerate-3P => serine (module M00020, complete in this genome)
Step 1: 3-Phospho-D-glycerate <=> 3-Phosphonooxypyruvate. 3-Phospho-D-glycerate + NAD+ <=> 3-Phosphonooxypyruvate + NADH + H+ (R01513, EC 1.1.1.95). Catalysed by D-3-phosphoglycerate dehydrogenase / 2-oxoglutarate reductase: COCSADRAFT_142735, COCSADRAFT_197463.
Step 2: 3-Phosphonooxypyruvate <=> O-Phospho-L-serine. O-Phospho-L-serine + 2-Oxoglutarate <=> 3-Phosphonooxypyruvate + L-Glutamate (R04173, EC 2.6.1.52). Catalysed by phosphoserine aminotransferase: COCSADRAFT_257183.
Step 3: O-Phospho-L-serine => L-Serine. O-Phospho-L-serine + H2O <=> L-Serine + Orthophosphate (R00582, EC 3.1.3.3). Catalysed by phosphoserine phosphatase: COCSADRAFT_40316.

Phenylalanine biosynthesis, chorismate => phenylpyruvate => phenylalanine (module M00024, complete in this genome)
Step 1: Chorismate <=> Prephenate (R01715, EC 5.4.99.5). Catalysed by chorismate mutase: COCSADRAFT_166970.
Step 2: Prephenate => Phenylpyruvate. Prephenate <=> Phenylpyruvate + H2O + CO2 (R01373, EC 4.2.1.51). Catalysed by prephenate dehydratase: COCSADRAFT_158057.
Step 3: Phenylpyruvate => L-Phenylalanine. L-Phenylalanine + 2-Oxoglutarate <=> Phenylpyruvate + L-Glutamate (R00694, EC 2.6.1.1, 2.6.1.5, 2.6.1.57, 2.6.1.9). Catalysed by histidinol-phosphate aminotransferase: COCSADRAFT_107906; aromatic amino acid aminotransferase I / 2-aminoadipate transaminase: COCSADRAFT_92370; aspartate aminotransferase, cytoplasmic: COCSADRAFT_140624; aspartate aminotransferase, mitochondrial: COCSADRAFT_32068.

Tyrosine biosynthesis, chorismate => HPP => tyrosine (module M00025, complete in this genome)
Step 1: Chorismate => Prephenate. Reaction R01715 (COCSADRAFT_166970), as in step 1 of module M00024.
Step 2: Prephenate => 3-(4-Hydroxyphenyl)pyruvate. Prephenate + NADP+ <=> 3-(4-Hydroxyphenyl)pyruvate + CO2 + NADPH + H+ (R01730, EC 1.3.1.13). Catalysed by prephenate dehydrogenase (NADP+): COCSADRAFT_29078.
Step 3: 3-(4-Hydroxyphenyl)pyruvate => L-Tyrosine. L-Tyrosine + 2-Oxoglutarate <=> 3-(4-Hydroxyphenyl)pyruvate + L-Glutamate (R00734, EC 2.6.1.1, 2.6.1.5, 2.6.1.57, 2.6.1.9). Catalysed by histidinol-phosphate aminotransferase: COCSADRAFT_107906; aromatic amino acid aminotransferase I / 2-aminoadipate transaminase: COCSADRAFT_92370; aspartate aminotransferase, cytoplasmic: COCSADRAFT_140624; aspartate aminotransferase, mitochondrial: COCSADRAFT_32068.

Proline biosynthesis, glutamate => proline (module M00015, complete in this genome)
Step 1: L-Glutamate => L-Glutamyl 5-phosphate. ATP + L-Glutamate <=> ADP + L-Glutamyl 5-phosphate (R00239, EC 2.7.2.11). Catalysed by glutamate 5-kinase: COCSADRAFT_189836.
Step 2: L-Glutamyl 5-phosphate => L-Glutamate 5-semialdehyde. L-Glutamate 5-semialdehyde + Orthophosphate + NADP+ <=> L-Glutamyl 5-phosphate + NADPH + H+ (R03313, EC 1.2.1.41). Catalysed by glutamate-5-semialdehyde dehydrogenase: COCSADRAFT_37234.
Step 3: L-Glutamate 5-semialdehyde => (S)-1-Pyrroline-5-carboxylate. L-Glutamate 5-semialdehyde <=> (S)-1-Pyrroline-5-carboxylate + H2O (R03314). Non-enzymatic.
Step 4: (S)-1-Pyrroline-5-carboxylate => L-Proline. L-Proline + NADP+ <=> (S)-1-Pyrroline-5-carboxylate + NADPH + H+ (R01251, EC 1.5.1.2). Catalysed by pyrroline-5-carboxylate reductase: COCSADRAFT_205083, COCSADRAFT_37313.

Arginine biosynthesis, ornithine => arginine (module M00844, complete in this genome)
Step 1: Carbamoyl phosphate + L-Ornithine => L-Citrulline. Carbamoyl phosphate + L-Ornithine <=> Orthophosphate + L-Citrulline (R01398, EC 2.1.3.3). Catalysed by ornithine carbamoyltransferase: COCSADRAFT_175207.
Step 2: L-Citrulline + L-Aspartate => N-(L-Arginino)succinate. ATP + L-Citrulline + L-Aspartate <=> AMP + Diphosphate + N-(L-Arginino)succinate (R01954, EC 6.3.4.5). Catalysed by argininosuccinate synthase: COCSADRAFT_324343.
Step 3: N-(L-Arginino)succinate => L-Arginine + Fumarate. N-(L-Arginino)succinate <=> Fumarate + L-Arginine (R01086, EC 4.3.2.1). Catalysed by argininosuccinate lyase: COCSADRAFT_31875.

Cysteine biosynthesis, homocysteine + serine => cysteine (module M00338, complete in this genome)
Step 1: L-Serine + L-Homocysteine => L-Cystathionine. L-Serine + L-Homocysteine <=> L-Cystathionine + H2O (R01290, EC 4.2.1.22). Catalysed by cystathionine beta-synthase: COCSADRAFT_38012.
Step 2: L-Cystathionine => L-Cysteine. L-Cystathionine + H2O <=> L-Cysteine + Ammonia + 2-Oxobutanoate (R01001, EC 4.4.1.1). Catalysed by cystathionine gamma-lyase: COCSADRAFT_33846.

Tryptophan biosynthesis, chorismate => tryptophan (module M00023, partly present)
Step 1: Chorismate => Anthranilate. Chorismate + Ammonia <=> Anthranilate + Pyruvate + H2O (R00985, EC 4.1.3.27). Catalysed by anthranilate synthase component I: COCSADRAFT_166302; anthranilate synthase / indole-3-glycerol phosphate synthase / phosphoribosylanthranilate isomerase: COCSADRAFT_153588. Alternatively: Chorismate + L-Glutamine <=> Anthranilate + Pyruvate + L-Glutamate (R00986, EC 4.1.3.27). Catalysed by anthranilate synthase component I: COCSADRAFT_166302; anthranilate synthase / indole-3-glycerol phosphate synthase / phosphoribosylanthranilate isomerase: COCSADRAFT_153588.
Step 2: Anthranilate => N-(5-Phospho-D-ribosyl)anthranilate. N-(5-Phospho-D-ribosyl)anthranilate + Diphosphate <=> Anthranilate + 5-Phospho-alpha-D-ribose 1-diphosphate (R01073, EC 2.4.2.18). Catalysed by anthranilate phosphoribosyltransferase: COCSADRAFT_41954.
Step 3: N-(5-Phospho-D-ribosyl)anthranilate <=> 1-(2-Carboxyphenylamino)-1-deoxy-D-ribulose 5-phosphate (R03509, EC 5.3.1.24). Catalysed by anthranilate synthase / indole-3-glycerol phosphate synthase / phosphoribosylanthranilate isomerase: COCSADRAFT_153588.
Step 4: 1-(2-Carboxyphenylamino)-1-deoxy-D-ribulose 5-phosphate => Indoleglycerol phosphate. 1-(2-Carboxyphenylamino)-1-deoxy-D-ribulose 5-phosphate <=> Indoleglycerol phosphate + CO2 + H2O (R03508, EC 4.1.1.48). Catalysed by anthranilate synthase / indole-3-glycerol phosphate synthase / phosphoribosylanthranilate isomerase: COCSADRAFT_153588.
Step 5: Indoleglycerol phosphate => L-Tryptophan. Reaction R02722. No gene is listed for this step.

Formaldehyde assimilation, ribulose monophosphate pathway (module M00345, partly present)
Step 1: D-Ribulose 5-phosphate + Formaldehyde <=> D-arabino-Hex-3-ulose 6-phosphate. Reaction R05338. No gene is listed for this step.
Step 2: D-arabino-Hex-3-ulose 6-phosphate <=> D-Fructose 6-phosphate. Reaction R05339. No gene is listed for this step.
Step 3: D-Fructose 6-phosphate <=> D-Fructose 1,6-bisphosphate. ATP + D-Fructose 6-phosphate <=> ADP + D-Fructose 1,6-bisphosphate (R00756, EC 2.7.1.11). Catalysed by 6-phosphofructokinase 1: COCSADRAFT_235998.
Step 4: D-Fructose 1,6-bisphosphate <=> D-Glyceraldehyde 3-phosphate. D-Fructose 1,6-bisphosphate <=> Glycerone phosphate + D-Glyceraldehyde 3-phosphate (R01068, EC 4.1.2.13). Catalysed by fructose-bisphosphate aldolase, class II: COCSADRAFT_35847, COCSADRAFT_36944, COCSADRAFT_39837.

Further reactions
- L-Aspartate 4-semialdehyde => (2S,4S)-4-Hydroxy-2,3,4,5-tetrahydrodipicolinate. L-Aspartate 4-semialdehyde + Pyruvate <=> (2S,4S)-4-Hydroxy-2,3,4,5-tetrahydrodipicolinate + H2O (R10147, EC 4.3.3.7). Catalysed by 4-hydroxy-tetrahydrodipicolinate synthase: COCSADRAFT_36266.
- N-Acetyl-L-citrulline => L-Citrulline. N-Acetyl-L-citrulline + H2O <=> Acetate + L-Citrulline (R09107, EC 3.5.1.16). Catalysed by acetylornithine deacetylase: COCSADRAFT_124136, COCSADRAFT_38785.
- L-Threonine => 2-Oxobutanoate. L-Threonine <=> 2-Oxobutanoate + Ammonia (R00996, EC 4.3.1.19). Catalysed by threonine dehydratase: COCSADRAFT_174708, COCSADRAFT_86330; L-serine/L-threonine ammonia-lyase: COCSADRAFT_228556.
- L-Methionine => S-Adenosyl-L-methionine. Orthophosphate + Diphosphate + S-Adenosyl-L-methionine <=> ATP + L-Methionine + H2O (R00177, EC 2.5.1.6). Catalysed by S-adenosylmethionine synthetase: COCSADRAFT_118440, COCSADRAFT_34031.
- L-Arginine => L-Ornithine + Urea. L-Arginine + H2O <=> L-Ornithine + Urea (R00551, EC 3.5.3.1). Catalysed by arginase: COCSADRAFT_295570, COCSADRAFT_33928.
- O-Phospho-L-homoserine => L-Threonine. O-Phospho-L-homoserine + H2O <=> L-Threonine + Orthophosphate (R01466, EC 4.2.3.1). Catalysed by threonine synthase: COCSADRAFT_96761.
- D-erythro-3-Methylmalate => 2-Oxobutanoate. 2-Oxobutanoate + CO2 + NADH + H+ <=> D-erythro-3-Methylmalate + NAD+ (R00994, EC 1.1.1.85). Catalysed by 3-isopropylmalate dehydrogenase: COCSADRAFT_41805.
- L-Arogenate => L-Phenylalanine. L-Arogenate <=> L-Phenylalanine + H2O + CO2 (R00691, EC 4.2.1.51). Catalysed by prephenate dehydratase: COCSADRAFT_158057.
- O-Acetyl-L-serine + Hydrogen sulfide => L-Cysteine. O-Acetyl-L-serine + Hydrogen sulfide <=> L-Cysteine + Acetate (R00897, EC 2.5.1.47). Catalysed by cysteine synthase: COCSADRAFT_82256, COCSADRAFT_82716; O-acetylhomoserine/O-acetylserine sulfhydrylase: COCSADRAFT_348605, COCSADRAFT_41275.
- D-Ribose 5-phosphate => 5-Phospho-alpha-D-ribose 1-diphosphate. ATP + D-Ribose 5-phosphate <=> AMP + 5-Phospho-alpha-D-ribose 1-diphosphate (R01049, EC 2.7.6.1). Catalysed by ribose-phosphate pyrophosphokinase: COCSADRAFT_167009, COCSADRAFT_38355, COCSADRAFT_77679.
- Pyruvate => Oxaloacetate. ATP + Pyruvate + HCO3- <=> ADP + Orthophosphate + Oxaloacetate (R00344, EC 6.4.1.1). Catalysed by pyruvate carboxylase: COCSADRAFT_38783.
- 3-Methyl-2-oxobutanoic acid => alpha-Isopropylmalate. alpha-Isopropylmalate + CoA <=> Acetyl-CoA + 3-Methyl-2-oxobutanoic acid + H2O (R01213, EC 2.3.3.13). Catalysed by 2-isopropylmalate synthase: COCSADRAFT_185654.
- alpha-Isopropylmalate => (2R,3S)-3-Isopropylmalate. (2R,3S)-3-Isopropylmalate <=> alpha-Isopropylmalate (R10170, EC 4.2.1.33). Catalysed by 3-isopropylmalate dehydratase: COCSADRAFT_36104.
- (2R,3S)-3-Isopropylmalate => 4-Methyl-2-oxopentanoate. (2R,3S)-3-Isopropylmalate + NAD+ <=> 4-Methyl-2-oxopentanoate + CO2 + NADH + H+ (R10052, EC 1.1.1.85). Catalysed by 3-isopropylmalate dehydrogenase: COCSADRAFT_41805.
- L-Aspartate <=> Oxaloacetate. L-Aspartate + 2-Oxoglutarate <=> Oxaloacetate + L-Glutamate (R00355, EC 2.6.1.1). Catalysed by aspartate aminotransferase, cytoplasmic: COCSADRAFT_140624; aspartate aminotransferase, mitochondrial: COCSADRAFT_32068.
- L-Aspartate => L-Asparagine. ATP + L-Aspartate + L-Glutamine + H2O <=> AMP + Diphosphate + L-Asparagine + L-Glutamate (R00578, EC 6.3.5.4). Catalysed by asparagine synthase (glutamine-hydrolysing): COCSADRAFT_288693, COCSADRAFT_40509.
- L-Glutamate => L-Glutamine. ATP + L-Glutamate + Ammonia <=> ADP + Orthophosphate + L-Glutamine (R00253, EC 6.3.1.2). Catalysed by glutamine synthetase: COCSADRAFT_249815, COCSADRAFT_31828.
- L-Threonine <=> Glycine. L-Threonine <=> Glycine + Acetaldehyde (R00751, EC 4.1.2.48). Catalysed by threonine aldolase: COCSADRAFT_100100, COCSADRAFT_344444, COCSADRAFT_37745.
- Glycine <=> L-Serine. 5,10-Methylenetetrahydrofolate + Glycine + H2O <=> Tetrahydrofolate + L-Serine (R00945, EC 2.1.2.1). Catalysed by glycine hydroxymethyltransferase: COCSADRAFT_33708, COCSADRAFT_35117.
- L-Serine => Pyruvate. L-Serine <=> Pyruvate + Ammonia (R00220, EC 4.3.1.17, 4.3.1.19). Catalysed by threonine dehydratase: COCSADRAFT_174708, COCSADRAFT_86330; L-serine/L-threonine ammonia-lyase: COCSADRAFT_228556.
- L-2-Aminoadipate => L-2-Aminoadipate 6-semialdehyde. L-2-Aminoadipate 6-semialdehyde + NADP+ + AMP + Diphosphate <=> L-2-Aminoadipate + NADPH + H+ + ATP (R11679, EC 1.2.1.95). Catalysed by L-2-aminoadipate reductase: AAR.
- 2-Oxoglutarate <=> L-Glutamate. L-Alanine + 2-Oxoglutarate <=> Pyruvate + L-Glutamate (R00258, EC 2.6.1.2). Catalysed by alanine transaminase: COCSADRAFT_36816.
- (S)-1-Pyrroline-5-carboxylate => L-Proline. L-Proline + NAD+ <=> (S)-1-Pyrroline-5-carboxylate + NADH + H+ (R01248, EC 1.5.1.2). Catalysed by pyrroline-5-carboxylate reductase: COCSADRAFT_205083, COCSADRAFT_37313.
- O-Phospho-L-serine => L-Cysteine. O-Phospho-L-serine + Hydrogen sulfide <=> L-Cysteine + Orthophosphate (R07274, EC 2.5.1.47). Catalysed by cysteine synthase: COCSADRAFT_82256, COCSADRAFT_82716.
- L-Histidinol => L-Histidine. L-Histidinol + 2 NAD+ + H2O <=> L-Histidine + 2 NADH + 2 H+ (R01158, EC 1.1.1.23). Catalysed by phosphoribosyl-ATP pyrophosphohydrolase / phosphoribosyl-AMP cyclohydrolase / histidinol dehydrogenase: COCSADRAFT_184845.
- L-Leucine <=> 4-Methyl-2-oxopentanoate. L-Leucine + 2-Oxoglutarate <=> 4-Methyl-2-oxopentanoate + L-Glutamate (R01090, EC 2.6.1.42). Catalysed by branched-chain amino acid aminotransferase: COCSADRAFT_122992, COCSADRAFT_247825, COCSADRAFT_38867.

Other genes on the map
- COCSADRAFT_185254: hypothetical protein [K00264; EC 1.4.1.14]

Modules complete in this genome
- Valine/isoleucine biosynthesis, pyruvate => valine / 2-oxobutanoate => isoleucine (M00019)
- Serine biosynthesis, glycerate-3P => serine (M00020)
- Shikimate pathway, phosphoenolpyruvate + erythrose-4P => chorismate (M00022)
- Phenylalanine biosynthesis, chorismate => phenylpyruvate => phenylalanine (M00024)
- Tyrosine biosynthesis, chorismate => HPP => tyrosine (M00025)
- Histidine biosynthesis, PRPP => histidine (M00026)
- Ornithine biosynthesis, glutamate => ornithine (M00028)
- Lysine biosynthesis, AAA pathway, 2-oxoglutarate => 2-aminoadipate => lysine (M00030)
- Cysteine biosynthesis, homocysteine + serine => cysteine (M00338)
- Citrate cycle, first carbon oxidation, oxaloacetate => 2-oxoglutarate (M00010)
- Glycolysis, core module involving three-carbon compounds (M00002)
- PRPP biosynthesis, ribose-5P => PRPP (M00005)
- Lysine biosynthesis, 2-oxoglutarate => 2-oxoadipate (M00433)
- Pentose phosphate pathway, non-oxidative phase, fructose-6P => ribose-5P (M00007)
- Proline biosynthesis, glutamate => proline (M00015)
- Methionine biosynthesis, aspartate => homoserine => methionine (M00017)
- Threonine biosynthesis, aspartate => homoserine => threonine (M00018)
- Isoleucine biosynthesis, threonine => 2-oxobutanoate => isoleucine (M00570)
- Leucine biosynthesis, 2-oxoisovalerate => 2-oxoisocaproate (M00432)
- Arginine biosynthesis, ornithine => arginine (M00844)
